One subsystem of AGORA2 Staphylococcus aureus M1520, a genome-scale metabolic model of Staphylococcus aureus M1520, version 2.01: 67 reactions and 30 genes.

- 2,3-cyclic UMP(1-) + H2O => 3-UMP(2-) + H+ in the cytosol. 2,3-Cyclic UMP 3-nucleotidohydrolase (EC 3.1.4.16), encoded by UEC_RS07315 or UEC_RS11110.
- 2,3-Cyclic CMP + H2O => 3-cmp + H+ in the cytosol. 2,3-Cyclic CMP 3-nucleotidohydrolase (EC 3.1.4.16), encoded by UEC_RS07315 or UEC_RS11110.
- 2,3-Cyclic AMP + H2O => 3-AMP(2-) + H+ in the cytosol. 2,3-Cyclic AMP 3-nucleotidohydrolase (EC 3.1.4.16), encoded by UEC_RS11110 or UEC_RS07315.
- 2,3-Cyclic GMP + H2O => 3-GMP + H+ in the cytosol. 2,3-Cyclic GMP 3-nucleotidohydrolase (EC 3.1.4.16), encoded by UEC_RS11110 or UEC_RS07315.
- AMP + ATP <=> 2 ADP in the cytosol. Adenylate Kinase (EC 2.7.4.3), encoded by 1158498.3.66_17.peg.
- AMP + triphosphate(5-) <=> ADP + Diphosphate in the cytosol. adenylate kinase (Inorganic triphosphate) (EC 2.7.4.3), encoded by UEC_RS04265.
- AMP + GTP <=> ADP + GDP in the cytosol. Adentylate Kinase (GTP) (EC 2.7.4.10, 2.7.4.4), encoded by 1158498.3.66_17.peg.
- ATP => 3,5-cyclic AMP(1-) + Diphosphate in the cytosol. Adenylate Cyclase (EC 4.6.1.1), encoded by UEC_RS11010 or UEC_RS11010.
- ADPribose + H2O => AMP + 2 H+ + alpha-D-Ribose 5-phosphate in the cytosol. ADPribose Diphosphatase (EC 3.6.1.13), encoded by UEC_RS13740.
- H2O + adenosine 3,5-bismonophosphate(4-) => AMP + phosphate in the cytosol. 3, 5-Bisphosphate Nucleotidase (EC 3.1.3.7, 3.1.3.97), no gene assigned.
- ATP + Cytidine => ADP + CMP + H+ in the cytosol. ATPcytidine 5-Phosphotransferase (EC 2.7.1.213, 2.7.1.48), encoded by UEC_RS14290.
- Cytidine + GTP => CMP + GDP + H+ in the cytosol. cytidine kinase (GTP) (EC 2.7.1.213, 2.7.1.48), encoded by UEC_RS14290.
- ATP + CMP <=> ADP + CDP in the cytosol. Cytidylate Kinase (CMP) (EC 2.7.4.14, 2.7.4.25), encoded by UEC_RS13330.
- AMP + CTP <=> ADP + CDP in the cytosol. adenylate kinase (CTP), encoded by 1158498.3.66_17.peg.
- ATP + CDP <=> ADP + CTP in the cytosol. Nucleoside-Diphosphate Kinase (ATP:CDP) (EC 2.7.4.6), encoded by UEC_RS13290.
- CTP + Reduced thioredoxin => dCTP + H2O + Oxidized thioredoxin in the cytosol. ribonucleoside-triphosphate reductase (CTP) (EC 1.17.4.2), encoded by UEC_RS06165.
- AMP + dCTP <=> ADP + dCDP in the cytosol. adenylate kinase (dCTP), encoded by 1158498.3.66_17.peg.
- ATP + dCMP <=> ADP + dCDP in the cytosol. Cytidylate Kinase (dCMP) (EC 2.7.4.13, 2.7.4.14, 2.7.4.25), encoded by UEC_RS13330.
- ATP + dCDP <=> ADP + dCTP in the cytosol. Nucleoside-Diphosphate Kinase (ATP:dCDP) (EC 2.7.4.6), encoded by UEC_RS13290.
- CDP + Reduced thioredoxin => dCDP + H2O + Oxidized thioredoxin in the cytosol. Ribonucleoside-Diphosphate Reductase (CDP) (EC 1.17.4.1), encoded by UEC_RS10130 and UEC_RS10125 and UEC_RS10135.
- ATP + Deoxyuridine => ADP + dUMP + H+ in the cytosol. Deoxyuridine Kinase (ATP:Deoxyuridine) (EC 2.7.1.145, 2.7.1.21), encoded by UEC_RS16840.
- dUMP + 5,10-Methylenetetrahydrofolate => 7,8-Dihydrofolate + dTMP in the cytosol. Thymidylate Synthase (EC 2.1.1.45), encoded by 1158498.3.1831_20.peg.
- ATP + dTMP => ADP + dTDP in the cytosol. DTMP Kinase (EC 2.7.4.12, 2.7.4.13, 2.7.4.9), encoded by UEC_RS08850.
- AMP + dTTP <=> ADP + dTDP in the cytosol. adenylate kinase (dTTP), encoded by 1158498.3.66_17.peg.
- ATP + dTDP <=> ADP + dTTP in the cytosol. Nucleoside-Diphosphate Kinase (ATP:dTDP) (EC 2.7.4.6), encoded by UEC_RS13290.
- Deoxyuridine + phosphate <=> 2-Deoxy-D-ribose 1-phosphate + uracil in the cytosol. Deoxyuridine Phosphorylase (EC 2.4.2.1, 2.4.2.2, 2.4.2.3, 2.4.2.4), encoded by (UEC_RS07270 or UEC_RS16935) or UEC_RS16925.
- H2O + Inosine => Hypoxanthine + D-ribose in the cytosol. Inosine hydrolase (EC 3.2.2.8), encoded by UEC_RS07795.
- ATP + GDP <=> ADP + GTP in the cytosol. Nucleoside-Diphosphate Kinase (ATP:GDP) (EC 2.7.4.6), encoded by UEC_RS13290.
- ATP + UDP <=> ADP + UTP in the cytosol. Nucleoside-Diphosphate Kinase (ATP:UDP) (EC 2.7.4.6), encoded by 1158498.3.1872_16.peg.
- ATP + Ammonium + UTP => ADP + CTP + 2 H+ + phosphate in the cytosol. CTP Synthase (NH3) (EC 6.3.4.2), encoded by UEC_RS16880.
- Cytidine + UTP => CMP + H+ + UDP in the cytosol. UTPcytidine 5-phosphotransferase (EC 2.7.1.48), encoded by UEC_RS14290.
- Reduced thioredoxin + UTP => dUTP + H2O + Oxidized thioredoxin in the cytosol. ribonucleoside-triphosphate reductase (UTP) (EC 1.17.4.2), encoded by UEC_RS06165.
- AMP + dUTP <=> ADP + dUDP in the cytosol. adenylate kinase (dUTP), encoded by 1158498.3.66_17.peg.
- ATP + dUDP <=> ADP + dUTP in the cytosol. Nucleoside-Diphosphate Kinase (ATP:dUDP) (EC 2.7.4.6), encoded by UEC_RS13290.
- AMP + UTP <=> ADP + UDP in the cytosol. Uridine triphosphate:AMP phosphotransferase (EC 2.7.4.10), encoded by 1158498.3.66_17.peg.
- AMP + H2O => Adenosine + phosphate in the cytosol. 5-Nucleotidase (AMP) (EC 3.1.3.5), encoded by UEC_RS06765.
- Adenosine + phosphate <=> Adenine + alpha-D-Ribose 1-phosphate in the cytosol. Purine-Nucleoside Phosphorylase (Adenosine) (EC 2.4.2.1), encoded by UEC_RS07270 or UEC_RS16935.
- phosphate + xanthosine <=> alpha-D-Ribose 1-phosphate + Xanthine in the cytosol. Purine-Nucleoside Phosphorylase (Xanthosine) (EC 2.4.2.-, 2.4.2.1), encoded by UEC_RS07270 or UEC_RS16935.
- ADP + Reduced thioredoxin => dADP + H2O + Oxidized thioredoxin in the cytosol. Ribonucleoside-Diphosphate Reductase (ADP) (EC 1.17.4.1), encoded by UEC_RS10125 and UEC_RS10135 and UEC_RS10130.
- AMP + dATP <=> ADP + dADP in the cytosol. adenylate kinase (dATP), encoded by 1158498.3.66_17.peg.
- dATP + GMP <=> dADP + GDP in the cytosol. guanylate kinase (GMPdATP) (EC 2.7.4.8), encoded by UEC_RS12010.
- ATP + dADP <=> ADP + dATP in the cytosol. Nucleoside-Diphosphate Kinase (ATP:dADP) (EC 2.7.4.6), encoded by UEC_RS13290.
- ATP + dAMP(2-) <=> ADP + dADP in the cytosol. ATP:AMP Phosphotransferase Ec:2.7.4.11, encoded by UEC_RS04265.
- GDP + Reduced thioredoxin => dGDP + H2O + Oxidized thioredoxin in the cytosol. Ribonucleoside-Diphosphate Reductase (GDP) (EC 1.17.4.1), encoded by UEC_RS10130 and UEC_RS10125 and UEC_RS10135.
- AMP + dGTP <=> ADP + dGDP in the cytosol. adenylate kinase (dGTP), encoded by 1158498.3.66_17.peg.
- ATP + dGMP <=> ADP + dGDP in the cytosol. Deoxyguanylate Kinase (dGMP:ATP) (EC 2.7.4.12, 2.7.4.13, 2.7.4.8), encoded by UEC_RS12010.
- ATP + dGDP <=> ADP + dGTP in the cytosol. Nucleoside-Diphosphate Kinase (ATP:dGDP) (EC 2.7.4.6), encoded by UEC_RS13290.
- Reduced thioredoxin + UDP => dUDP + H2O + Oxidized thioredoxin in the cytosol. Ribonucleoside-Diphosphate Reductase (UDP) (EC 1.17.4.1), encoded by UEC_RS10125 and UEC_RS10135 and UEC_RS10130.
- ATP + Reduced thioredoxin => dATP + H2O + Oxidized thioredoxin in the cytosol. ribonucleoside-triphosphate reductase (ATP) (EC 1.17.4.2), encoded by UEC_RS06165.
- GTP + Reduced thioredoxin => dGTP + H2O + Oxidized thioredoxin in the cytosol. ribonucleoside-triphosphate reductase (GTP) (EC 1.17.4.2), encoded by UEC_RS06165.
- ATP + Thymidine => ADP + dTMP + H+ in the cytosol. Thymidine Kinase (ATP:Thymidine) (EC 2.7.1.145, 2.7.1.21), encoded by UEC_RS16840.
- ATP + UMP => ADP + UDP in the cytosol. uridylate kinase (UMP) (EC 2.7.4.22), no gene assigned.
- L-aspartate + GTP + IMP => N6-(1,2-Dicarboxyethyl)-AMP + GDP + 2 H+ + phosphate in the cytosol. Adenylosuccinate Synthase (EC 6.3.4.4), encoded by 1158498.3.558.peg.
- Cytidine + ITP(3-) => CMP + H+ + IDP(3-) in the cytosol. ITPcytidine 5-phosphotransferase (EC 2.7.4.14), encoded by UEC_RS13330.
- ATP + IDP(3-) <=> ADP + ITP(3-) in the cytosol. Nucleoside-Diphosphate Kinase (ATP:IDP) (EC 2.7.4.6), encoded by UEC_RS13290.
- ATP + 2-deoxyadenosine => ADP + dAMP(2-) + H+ in the cytosol. Deoxyadenosine Kinase (EC 2.7.1.145, 2.7.1.74, 2.7.1.76), encoded by (UEC_RS09285 or UEC_RS09290) and (UEC_RS09290 or UEC_RS09285).
- dAMP(2-) + H2O => 2-deoxyadenosine + phosphate in the cytosol. 5-Nucleotidase (dAMP) (EC 3.1.3.5, 3.1.3.89), encoded by UEC_RS06765.
- ATP + GMP <=> ADP + GDP in the cytosol. Guanylate Kinase (GMP:ATP) (EC 2.7.4.8), encoded by UEC_RS12010.
- GMP + 2 H+ + NADPH => IMP + NADP+ + Ammonium in the cytosol. GMP Reductase (EC 1.7.1.7), encoded by 1158498.3.1744.peg.
- H2O + IMP + NAD+ => H+ + NADH + Xanthosine 5-phosphate in the cytosol. IMP Dehydrogenase (EC 1.1.1.205), encoded by 1158498.3.923_21.peg.
- ATP + L-glutamine + H2O + Xanthosine 5-phosphate => AMP + L-glutamate + GMP + 2 H+ + Diphosphate in the cytosol. GMP Synthase (EC 6.3.5.2), encoded by 1158498.3.922_17.peg.
- GMP + H2O => Guanosine + phosphate in the cytosol. 5-Nucleotidase (GMP) (EC 3.1.3.5), encoded by UEC_RS06765.
- Guanosine + H2O => Guanine + D-ribose in the cytosol. Guanosine ribohydrolase (EC 3.2.2.1), encoded by UEC_RS07795.
- H2O + Xanthosine 5-phosphate => phosphate + xanthosine in the cytosol. 5-Nucleotidase (XMP) (EC 3.1.3.5), encoded by UEC_RS06765.
- H2O + xanthosine => D-ribose + Xanthine in the cytosol. Xanthosine hydrolase (EC 3.2.2.8), encoded by UEC_RS07795.
- dGMP + H2O => Deoxyguanosine + phosphate in the cytosol. 5-Nucleotidase (dGMP) (EC 3.1.3.5, 3.1.3.89), encoded by UEC_RS06765.
- ATP + Deoxyguanosine => ADP + dGMP + H+ in the cytosol. ATP:Deoxyguanosine 5-Phosphotransferase (EC 2.7.1.113), encoded by (UEC_RS09290 or UEC_RS09285) and (UEC_RS09290 or UEC_RS09285).

Genes: UEC_RS07315, UEC_RS11110, 1158498.3.66_17.peg, UEC_RS04265, UEC_RS11010, UEC_RS13740, 1158498.3.558.peg, UEC_RS16880, UEC_RS14290, UEC_RS13330, UEC_RS09285, UEC_RS09290, UEC_RS12010, UEC_RS08850, UEC_RS16840, UEC_RS07270, UEC_RS16935, UEC_RS16925, 1158498.3.1744.peg, 1158498.3.922_17.peg, UEC_RS07795, 1158498.3.923_21.peg, UEC_RS13290, 1158498.3.1872_16.peg, UEC_RS06765, UEC_RS10125, UEC_RS10135, UEC_RS10130, UEC_RS06165, 1158498.3.1831_20.peg

Subsystem: Nucleotide interconversion